One subsystem of KBase model GCF_000973545.1, a genome-scale metabolic model of Blochmannia endosymbiont of Camponotus (Colobopsis) obliquus: 4 reactions and 3 genes.
The model file names no subsystems; reactions are grouped by the subsystem or pathway that their identifiers have in BiGG, VMH, KEGG or MetaCyc, so a group may be only a fragment of its pathway.

reaction | equation | compartment | EC | gene rule | PMID
D-erythrose 4-phosphate:NAD+ oxidoreductase | H2O + NAD + D-Erythrose4-phosphate → NADH + 2 H+ + 4-Phosphoerythronate | cytosol | 1.2.1.72 | BOBLI757_RS02210 | -
O-Phospho-4-hydroxy-L-threonine phospho-lyase (adding water) | H2O + 4-(Phosphonooxy)-threonine → Phosphate + 4-Hydroxy-L-threonine | cytosol | 4.2.3.1 | BOBLI757_RS00560 | -
O-Phospho-4-hydroxy-L-threonine:2-oxoglutarate aminotransferase | 2-Oxoglutarate + 4-(Phosphonooxy)-threonine ⇌ L-Glutamate + 2-Oxo-3-hydroxy-4-phosphobutanoate | cytosol | 2.6.1.52 | BOBLI757_RS01925 | -
Pyridoxal 5-phosphate synthase | L-Glutamine + Glyceraldehyde3-phosphate + D-Ribulose5-phosphate → 3 H2O + Phosphate + Pyridoxal phosphate + L-Glutamate + H+ | cytosol | - | - | -

Genes: BOBLI757_RS02210, BOBLI757_RS00560, BOBLI757_RS01925

Subsystem: Vitamin B6 metabolism